Cardiolipin Biosynthesis CL(a-13:0/a-21:0/i-13:0/i-18:0) (SMP0044749, PW045653)

Organism: Homo sapiens
Category: Disease

Description:
Cardiolipin (CL) is an important component of the inner mitochondrial membrane where it constitutes about 20% of the total lipid composition. It is essential for the optimal function of numerous enzymes that are involved in mitochondrial energy metabolism. (Wikipedia) Cardiolipin biosynthesis occurs mainly in the mitochondria, but there also exists an alternative synthesis route for CDP-diacylglycerol that takes place in the endoplasmic reticulum. This second route may supplement this pathway. All membrane-localized enzymes are coloured dark green in the image. First, dihydroxyacetone phosphate (or glycerone phosphate) from glycolysis is used by the cytosolic enzyme glycerol-3-phosphate dehydrogenase [NAD(+)] to synthesize sn-glycerol 3-phosphate. Second, the mitochondrial outer membrane enzyme glycerol-3-phosphate acyltransferase esterifies an acyl-group to the sn-1 position of sn-glycerol 3-phosphate to form 1-acyl-sn-glycerol 3-phosphate (lysophosphatidic acid or LPA). Third, the enzyme 1-acyl-sn-glycerol-3-phosphate acyltransferase converts LPA into phosphatidic acid (PA or 1,2-diacyl-sn-glycerol 3-phosphate) by esterifying an acyl-group to the sn-2 position of the glycerol backbone. PA is then transferred to the inner mitochondrial membrane to continue cardiolipin synthesis. Fourth, magnesium-dependent phosphatidate cytidylyltransferase catalyzes the conversion of PA into CDP-diacylglycerol. Fifth, CDP-diacylglycerol--glycerol-3-phosphate 3-phosphatidyltransferase synthesizes phosphatidylglycerophosphate (PGP). Sixth, phosphatidylglycerophosphatase and protein-tyrosine phosphatase dephosphorylates PGP to form phosphatidylglycerol (PG). Last, cardiolipin synthase catalyzes the synthesis of cardiolipin by transferring a phosphatidyl group from a second CDP-diacylglycerol to PG. It requires a divalent metal cation cofactor. Newly synthesized cardiolipins undergo remodeling, a process carried out by the enzyme tafazzin. A mutated tafazzin gene disrupts this post-synthetic remodeling and causes Barth syndrome (BTHS), an X-linked human disease (PMID: 16973164). BTHS patients seem to lack acyl specificity and consequently, many potential cardiolipin species can exist (PMID: 16226238).

Reactions and transport:
1. NADH + Dihydroxyacetone phosphate + Hydrogen Ion => NAD + Glycerol 3-phosphate; catalyst: Glycerol-3-phosphate dehydrogenase [NAD(+)], cytoplasmic (GPD1)
2. Anteisotridecanoyl-CoA + Glycerol 3-phosphate => Coenzyme A + LPA(a-13:0/0:0); catalyst: Glycerol-3-phosphate acyltransferase 1, mitochondrial (GPAM)
3. Anteisoheneicosanoyl-CoA + LPA(a-13:0/0:0) => Coenzyme A + PA(a-13:0/a-21:0); catalyst: 1-acyl-sn-glycerol-3-phosphate acyltransferase epsilon (AGPAT5)
4. Cytidine triphosphate + PA(a-13:0/a-21:0) => CDP-DG(a-13:0/a-21:0) + Pyrophosphate; catalyst: Phosphatidate cytidylyltransferase 2 (CDS2); EC 2.7.7.41
5. CDP-DG(a-13:0/a-21:0) + Glycerol 3-phosphate => Cytidine monophosphate + PGP(a-13:0/a-21:0); catalyst: CDP-diacylglycerol--glycerol-3-phosphate 3-phosphatidyltransferase, mitochondrial (PGS1); EC 2.7.8.5
6. PGP(a-13:0/a-21:0) + Water => PG(a-13:0/a-21:0) + Phosphate; catalyst: Phosphatidylglycerophosphatase and protein-tyrosine phosphatase 1 (PTPMT1)
7. PG(a-13:0/a-21:0) + CDP-DG(i-13:0/i-18:0) => Cytidine monophosphate + CL(a-13:0/a-21:0/i-13:0/i-18:0); catalyst: Cardiolipin synthase (CRLS1)

Linked pathways:
Glycolysis via Dihydroxyacetone phosphate

Proteins:
Phosphatidate cytidylyltransferase 2 (CDS2, O95674); Cardiolipin synthase (CRLS1, Q9UJA2); CDP-diacylglycerol--glycerol-3-phosphate 3-phosphatidyltransferase, mitochondrial (PGS1, Q32NB8); Glycerol-3-phosphate acyltransferase 1, mitochondrial (GPAM, Q9HCL2); Glycerol-3-phosphate dehydrogenase [NAD(+)], cytoplasmic (GPD1, P21695); Phosphatidylglycerophosphatase and protein-tyrosine phosphatase 1 (PTPMT1, Q8WUK0); 1-acyl-sn-glycerol-3-phosphate acyltransferase epsilon (AGPAT5, Q9NUQ2)

Metabolites:
Anteisoheneicosanoyl-CoA; Anteisotridecanoyl-CoA; CDP-DG(a-13:0/a-21:0); CDP-DG(i-13:0/i-18:0); CL(a-13:0/a-21:0/i-13:0/i-18:0); Coenzyme A; Cytidine monophosphate; Cytidine triphosphate; Dihydroxyacetone phosphate; Glycerol 3-phosphate; Hydrogen Ion; LPA(a-13:0/0:0); NAD; NADH; PA(a-13:0/a-21:0); PG(a-13:0/a-21:0); PGP(a-13:0/a-21:0); Phosphate; Pyrophosphate; Water

References:
PMID 16678169, PMID 21173190, PMID 22409430, PMID 18238778, PMID 16460752, PMID 24549054, PMID 7772607, PMID 14702039, PMID 17974005